Pantothenate and CoA biosynthesis in Butyricicoccus sp. N15.MGS-46
Subsystem of 1828555.0 (lanl/friendlyNets), a genome-scale metabolic model of Butyricicoccus sp. N15.MGS-46. It holds 13 reactions and 9 genes.
The model file names no subsystems; reactions are grouped by the subsystem or pathway that their identifiers have in BiGG, VMH, KEGG or MetaCyc, so a group may be only a fragment of its pathway.

- PAN + ATP → ADP + H+ + 4-phosphopantothenate in the cytosol. ATP:pantothenate 4'-phosphotransferase (EC 2.7.1.33), encoded by WP_118480990.1 or WP_158580219.1.
- CTP + L-Cysteine + 4-phosphopantothenate → (R)-4'-Phosphopantothenoyl-L-cysteine + PPi + CMP + 2 H+ in the cytosol. (R)-4'-Phosphopantothenate:L-cysteine ligase (EC 6.3.2.5), encoded by WP_118761041.1.
- H+ + (R)-4'-Phosphopantothenoyl-L-cysteine → CO2 + Phosphopantetheine in the cytosol. N-[(R)-4'-Phosphopantothenoyl]-L-cysteine carboxy-lyase (EC 4.1.1.36), encoded by WP_118761041.1.
- Phosphopantetheine + ATP → PPi + Dephospho-CoA in the cytosol. ATP:pantetheine-4'-phosphate adenylyltransferase (EC 2.7.7.3), encoded by WP_118285617.1.
- Dephospho-CoA + ATP → ADP + CoA + H+ in the cytosol. ATP:dephospho-CoA 3'-phosphotransferase (EC 2.7.1.24), encoded by WP_270477490.1.
- ATP + L-Cysteine + 4-phosphopantothenate → PPi + AMP + 2 H+ + (R)-4'-Phosphopantothenoyl-L-cysteine in the cytosol. (R)-4'-Phosphopantothenate:L-cysteine ligase (EC 6.3.2.5, 6.3.2.51), encoded by WP_118761041.1.
- N-Pantothenoylcysteine + ATP → ADP + H+ + (R)-4'-Phosphopantothenoyl-L-cysteine in the cytosol. ATP:pantothenate 4'-phosphotransferase (EC 2.7.1.33), encoded by WP_118480990.1 or WP_158580219.1.
- Pantoate + NADP ⇌ 2-Dehydropantoate + NADPH + H+ in the cytosol. (R)-Pantoate:NADP+ 2-oxidoreductase (EC 1.1.1.169), encoded by WP_118480563.1.
- H2O + 3-Methyl-2-oxobutanoate + 5-10-Methylenetetrahydrofolate ⇌ Tetrahydrofolate + 2-Dehydropantoate in the cytosol. 5,10-Methylenetetrahydrofolate:3-methyl-2-oxobutanoate hydroxymethyltransferase (EC 2.1.2.11), encoded by WP_118284685.1.
- Pantetheine + ATP → ADP + H+ + Phosphopantetheine in the cytosol. ATP:pantothenate 4'-phosphotransferase (EC 2.7.1.33, 2.7.1.34), encoded by WP_118480990.1 or WP_158580219.1.
- ALCTT + NADPH + H+ ⇌ NADP + 2,3-Dihydroxy-isovalerate in the cytosol. 2,3-Dihydroxy-3-methylbutanoate:NADP+ oxidoreductase (isomerizing) (EC 1.1.1.86), encoded by WP_227108984.1.
- 2,3-Dihydroxy-isovalerate → 3-Methyl-2-oxobutanoate + H2O in the cytosol. 2,3-Dihydroxy-3-methylbutanoate hydro-lyase (EC 4.2.1.9), encoded by WP_270478396.1.
- CoA + apo-ACP → Adenosine 3-5-bisphosphate + ACP in the cytosol. CoA:apo-[acyl-carrier-protein] pantetheinephosphotransferase (EC 2.7.8.-, 2.7.8.7), no gene assigned.

Genes: WP_118761041.1, WP_270478396.1, WP_270477490.1, WP_118285617.1, WP_118480990.1, WP_158580219.1, WP_118480563.1, WP_118284685.1, WP_227108984.1